One subsystem of AC (cumbof/muODE), a genome-scale metabolic model of an organism or community that the file does not name: 5 reactions and 2 genes.

1. GTP 7,8-8,9-dihydrolase (diphosphate-forming), EC 3.5.4.25
   3 H2O + GTP → PPi + 3 H+ + Formate + 2,5-Diamino-6-(5'-phosphoribosylamino)-4-pyrimidineone  (cytosol)
   Genes: CP102254_1_879

2. 2-amino-4-hydroxy-6-(D-erythro-1,2,3-trihydroxypropyl)-7,8-dihydropteridine glycolaldehyde-lyase, EC 4.1.2.25
   Dihydroneopterin → Glycolaldehyde + 6-hydroxymethyl dihydropterin  (cytosol)
   Genes: CP102254_1_854

3. ATP:2-amino-4-hydroxy-6-hydroxymethyl-7,8-dihydropteridine 6'-pyrophosphotransferase, EC 2.7.6.3
   ATP + 6-hydroxymethyl dihydropterin → H+ + AMP + 2-Amino-4-hydroxy-6-hydroxymethyl-7-8-dihydropteridinediphosphate  (cytosol)
   Genes: CP102254_1_854

4. Dihydroneopterin monophosphate dephosphorylase, EC 3.6.1.-
   Phosphate + Dihydroneopterin ⇌ H2O + Dihydroneopterin phosphate  (cytosol)

5. 2-amino-4-hydroxy-6-hydroxymethyldihydropteridine diphosphokinase, EC 2.7.6.3
   ATP + 2-amino-6-[1-hydroxyethyl]-7-methyl-7,8-dihydropterin → 2 H+ + AMP + [1-(2-amino-7-methyl-4-oxo-7,8-dihydro-3H-pteridin-6-yl)]ethyl diphosphate  (cytosol)
   Genes: CP102254_1_854

Genes: CP102254_1_879, CP102254_1_854

Subsystem: 6-hydroxymethyl-dihydropterin diphosphate biosynthesis III (Chlamydia)